One subsystem of KBase model GCF_000011025.1, a genome-scale metabolic model of Rothia mucilaginosa DY-18: 9 reactions and 13 genes.
The model file names no subsystems; reactions are grouped by the subsystem or pathway that their identifiers have in BiGG, VMH, KEGG or MetaCyc, so a group may be only a fragment of its pathway.

1. sedoheptulose-7-phosphate:D-glyceraldehyde-3-phosphate glyceronetransferase, EC 2.2.1.2
   Glyceraldehyde3-phosphate + Sedoheptulose7-phosphate ⇌ D-fructose-6-phosphate + D-Erythrose4-phosphate  (cytosol)
   Genes: RMDY18_RS04805

2. Sedoheptulose-7-phosphate:D-glyceraldehyde-3-phosphate glycolaldehyde transferase, EC 2.2.1.1
   Glyceraldehyde3-phosphate + Sedoheptulose7-phosphate ⇌ ribose-5-phosphate + D-Xylulose5-phosphate  (cytosol)
   Genes: RMDY18_RS04800

3. D-ribose-5-phosphate aldose-ketose-isomerase, EC 5.3.1.6
   ribose-5-phosphate ⇌ D-Ribulose5-phosphate  (cytosol)
   Genes: RMDY18_RS03780

4. D-Ribulose-5-phosphate 3-epimerase, EC 5.1.3.1
   D-Ribulose5-phosphate ⇌ D-Xylulose5-phosphate  (cytosol)
   Genes: RMDY18_RS03430

5. ATP:D-ribose-5-phosphate diphosphotransferase, EC 2.7.6.1
   ATP + ribose-5-phosphate ⇌ AMP + H+ + PRPP  (cytosol)
   Genes: RMDY18_RS07005

6. beta-D-Glucose-6-phosphate:NADP+ 1-oxoreductase, EC 1.1.1.49
   NADP + beta-D-Glucose 6-phosphate ⇌ NADPH + H+ + 6-phospho-D-glucono-1-5-lactone  (cytosol)
   Genes: RMDY18_RS04810

7. 6-Phospho-D-glucono-1,5-lactone lactonohydrolase, EC 3.1.1.31
   H2O + 6-phospho-D-glucono-1-5-lactone → H+ + 6-Phospho-D-gluconate  (cytosol)
   Genes: RMDY18_RS04820

8. 6-Phospho-D-gluconate:NADP+ 2-oxidoreductase (decarboxylating), EC 1.1.1.351, 1.1.1.44
   NADP + 6-Phospho-D-gluconate → NADPH + CO2 + D-Ribulose5-phosphate  (cytosol)
   Genes: RMDY18_RS03495

9. D-Glucono-1,5-lactone lactonohydrolase, EC 3.1.1.17
   H2O + Gluconolactone → H+ + GLCN  (cytosol)
   Genes: RMDY18_RS05295 and RMDY18_RS05300 and RMDY18_RS05305 and RMDY18_RS05290 and RMDY18_RS05275

Genes: RMDY18_RS03780, RMDY18_RS03430, RMDY18_RS04820, RMDY18_RS04805, RMDY18_RS07005, RMDY18_RS03495, RMDY18_RS04800, RMDY18_RS04810, RMDY18_RS05295, RMDY18_RS05300, RMDY18_RS05305, RMDY18_RS05290, RMDY18_RS05275

Subsystem: Pentose phosphate pathway